v4.1.2 (Halion1/dFBA-Y.lipo): Biosynthesis of secondary metabolites (part 1 of 4)
Organism: Yarrowia lipolytica
401 reactions and 246 genes.

1. 2-dehydropantoate 2-reductase, EC 1.1.1.169
   H+ + NADPH + 2-dehydropantoate → (R)-pantoate + NADP(+)  (cytoplasm)
   Genes: YALI0F20900g
   Note: Reaction curated in iYali4.0

2. pantothenate synthase, EC 6.3.2.1
   (R)-pantoate + ATP + beta-alanine → (R)-pantothenate + AMP + diphosphate + H+  (cytoplasm)
   Genes: YALI0B06006g
   Note: Reaction included due to orthology and bidirectional BLAST with S. cerevisiae gene, added by getModelFromHomology

3. aldehyde dehydrogenase (acetaldehyde, NADP), EC 1.2.1.4
   acetaldehyde + H2O + NADP(+) → acetate + 2 H+ + NADPH  (cytoplasm)
   Genes: YALI0C03025g or YALI0D07942g or YALI0E00264g or YALI0F04444g
   Evidence: PMID 15256563
   Note: Reaction included due to orthology with S. cerevisiae gene, added by getModelFromHomology

4. acetyl-CoA synthetase, EC 6.2.1.1
   acetate + ATP + CoA → acetyl-CoA + AMP + diphosphate  (cytoplasm)
   Genes: YALI0F05962g
   Evidence: PMID 8910545
   Note: Reaction included due to bidirectional BLAST with S. cerevisiae gene, added by getModelFromHomology

5. 2-isopropylmalate synthase, EC 2.3.3.13
   3-methyl-2-oxobutanoate + acetyl-CoA + H2O → 2-isopropylmalate + CoA + H+  (cytoplasm)
   Genes: YALI0B07447g
   Evidence: PMID 6090272
   Note: Reaction included due to bidirectional BLAST with S. cerevisiae gene, added by getModelFromHomology

6. 2-isopropylmalate hydratase, EC 4.2.1.33
   2-isopropylmaleic acid + H2O ⇌ 2-isopropylmalate  (cytoplasm)
   Genes: YALI0B01364g
   Evidence: PMID 3071717
   Note: Reaction included due to orthology and bidirectional BLAST with S. cerevisiae gene, added by getModelFromHomology

7. acetyl-CoA C-acetyltransferase, EC 2.3.1.9
   2 acetyl-CoA → acetoacetyl-CoA + CoA  (cytoplasm)
   Genes: YALI0B08536g or YALI0E11099g

8. hydroxymethylglutaryl CoA synthase, EC 2.3.3.10
   acetoacetyl-CoA + acetyl-CoA + H2O → 3-hydroxy-3-methylglutaryl-CoA + CoA + H+  (cytoplasm)
   Genes: YALI0F30481g
   Note: Reaction included due to orthology and bidirectional BLAST with S. cerevisiae gene, added by getModelFromHomology

9. hydroxymethylglutaryl CoA reductase, EC 1.1.1.34
   3-hydroxy-3-methylglutaryl-CoA + 2 H+ + 2 NADPH → (R)-mevalonate + CoA + 2 NADP(+)  (cytoplasm)
   Genes: YALI0E04807g
   Note: Reaction included due to orthology and bidirectional BLAST with S. cerevisiae gene, added by getModelFromHomology

10. mevalonate kinase (atp), EC 2.7.1.36
   (R)-mevalonate + ATP → (R)-5-phosphomevalonic acid + ADP + H+  (cytoplasm)
   Genes: YALI0B16038g
   Note: Reaction included due to orthology with S. cerevisiae gene, added by getModelFromHomology

11. phosphomevalonate kinase, EC 2.7.4.2
   (R)-5-phosphomevalonic acid + ATP → (R)-5-diphosphomevalonic acid + ADP  (cytoplasm)
   Genes: YALI0E06193g
   Note: Reaction included due to orthology and bidirectional BLAST with S. cerevisiae gene, added by getModelFromHomology

12. mevalonate pyrophoshate decarboxylase, EC 4.1.1.33
   (R)-5-diphosphomevalonic acid + ATP → ADP + CO2 + isopentenyl diphosphate + phosphate  (cytoplasm)
   Genes: YALI0F05632g
   Note: Reaction included due to orthology and bidirectional BLAST with S. cerevisiae gene, added by getModelFromHomology

13. dimethylallyltranstransferase, EC 2.5.1.1, 2.5.1.10
   isopentenyl diphosphate + prenyl diphosphate → diphosphate + geranyl diphosphate  (cytoplasm)
   Genes: YALI0E05753g
   Note: Reaction included due to orthology and bidirectional BLAST with S. cerevisiae gene, added by getModelFromHomology

14. geranyltranstransferase, EC 2.5.1.1, 2.5.1.10
   geranyl diphosphate + isopentenyl diphosphate → farnesyl diphosphate + diphosphate  (cytoplasm)
   Genes: YALI0E05753g
   Note: Reaction included due to orthology and bidirectional BLAST with S. cerevisiae gene, added by getModelFromHomology

15. farnesyltranstransferase, EC 2.5.1.-, 2.5.1.1, 2.5.1.10, 2.5.1.29
   farnesyl diphosphate + isopentenyl diphosphate → geranylgeranyl diphosphate + diphosphate  (cytoplasm)
   Genes: YALI0D17050g
   Evidence: PMID 7665600
   Note: Reaction included due to orthology and bidirectional BLAST with S. cerevisiae gene, added by getModelFromHomology

16. squalene synthase, EC 2.5.1.21
   2 farnesyl diphosphate + H+ + NADPH → 2 diphosphate + NADP(+) + squalene  (cytoplasm)
   Genes: YALI0A10076g
   Note: Reaction included due to orthology and bidirectional BLAST with S. cerevisiae gene, added by getModelFromHomology

17. aldehyde dehydrogenase (indole-3-acetaldehyde, NADP), EC 1.2.1.4
   H2O + indol-3-ylacetaldehyde + NADP(+) → 2 H+ + indole-3-acetate + NADPH  (cytoplasm)
   Genes: YALI0C03025g or YALI0D07942g or YALI0E00264g or YALI0F04444g
   Note: Reaction included due to orthology with S. cerevisiae gene, added by getModelFromHomology

18. glucose 6-phosphate dehydrogenase, EC 1.1.1.49
   D-glucose 6-phosphate + NADP(+) → 6-O-phosphono-D-glucono-1,5-lactone + H+ + NADPH  (cytoplasm)
   Genes: YALI0E22649g
   Evidence: PMID 2269430
   Note: Reaction included due to orthology and bidirectional BLAST with S. cerevisiae gene, added by getModelFromHomology

19. 6-phosphogluconolactonase, EC 3.1.1.31
   6-O-phosphono-D-glucono-1,5-lactone + H2O → 6-phospho-D-gluconate + H+  (cytoplasm)
   Genes: YALI0C19085g or YALI0E11671g
   Evidence: PMID 14454532

20. phosphogluconate dehydrogenase, EC 1.1.1.44
   6-phospho-D-gluconate + NADP(+) → CO2 + D-ribulose 5-phosphate + NADPH  (cytoplasm)
   Genes: YALI0B15598g
   Evidence: PMID 24626
   Note: Reaction included due to orthology and bidirectional BLAST with S. cerevisiae gene, added by getModelFromHomology

21. 3,4-dihydroxy-2-butanone-4-phosphate synthase, EC 4.1.99.12
   D-ribulose 5-phosphate → 2-hydroxy-3-oxobutyl phosphate + formate + H+  (cytoplasm)
   Genes: YALI0B08965g
   Evidence: PMID 12595523
   Note: Reaction included due to orthology and bidirectional BLAST with S. cerevisiae gene, added by getModelFromHomology

22. riboflavin synthase, EC 2.5.1.78
   2-hydroxy-3-oxobutyl phosphate + 5-amino-6-(D-ribitylamino)uracil → 6,7-dimethyl-8-(1-D-ribityl)lumazine + 2 H2O + phosphate  (cytoplasm)
   Genes: YALI0A12045g
   Note: Reaction included due to orthology with S. cerevisiae gene, added by getModelFromHomology

23. riboflavin synthase, EC 2.5.1.9
   2 6,7-dimethyl-8-(1-D-ribityl)lumazine → 5-amino-6-(D-ribitylamino)uracil + riboflavin  (cytoplasm)
   Genes: YALI0C01111g
   Note: Reaction included due to orthology and bidirectional BLAST with S. cerevisiae gene, added by getModelFromHomology

24. riboflavin kinase, EC 2.7.1.26
   ATP + riboflavin → ADP + FMN + H+  (cytoplasm)
   Genes: YALI0B01826g
   Note: Reaction included due to orthology with S. cerevisiae gene, added by getModelFromHomology

25. FMN adenylyltransferase, EC 2.7.7.2
   ATP + FMN + H+ → diphosphate + FAD  (cytoplasm)
   Genes: YALI0D25564g
   Note: Reaction included due to orthology with S. cerevisiae gene, added by getModelFromHomology

26. ribose-5-phosphate isomerase, EC 5.3.1.6
   D-ribulose 5-phosphate ⇌ ribose-5-phosphate  (cytoplasm)
   Genes: YALI0B06941g
   Evidence: PMID 9763699
   Note: Reaction included due to bidirectional BLAST with S. cerevisiae gene, added by getModelFromHomology

27. phosphopentomutase, EC 5.4.2.2, 5.4.2.7
   alpha-D-ribose 1-phosphate ⇌ ribose-5-phosphate  (cytoplasm)
   Genes: YALI0E02090g or YALI0E02244g
   Note: Reaction included due to orthology and bidirectional BLAST with S. cerevisiae gene, added by getModelFromHomology

28. phosphoribosylpyrophosphate synthetase, EC 2.7.6.1
   ATP + ribose-5-phosphate → AMP + H+ + PRPP  (cytoplasm)
   Genes: (YALI0E32351g and YALI0B00836g) or (YALI0F25047g and YALI0B13552g)
   Evidence: PMID 10212224
   Note: Reaction included due to orthology and bidirectional BLAST with S. cerevisiae gene, added by getModelFromHomology, manual curated grRules

29. anthranilate phosphoribosyltransferase, EC 2.4.2.18
   anthranilate + PRPP → diphosphate + N-(5-phospho-beta-D-ribosyl)anthranilate  (cytoplasm)
   Genes: YALI0D27170g
   Note: Reaction included due to orthology and bidirectional BLAST with S. cerevisiae gene, added by getModelFromHomology

30. phosphoribosylanthranilate isomerase, EC 5.3.1.24
   N-(5-phospho-beta-D-ribosyl)anthranilate → 1-(2-carboxyphenylamino)-1-deoxy-D-ribulose 5-phosphate  (cytoplasm)
   Genes: YALI0B07667g
   Evidence: PMID 348687
   Note: Reaction included due to bidirectional BLAST with S. cerevisiae gene, added by getModelFromHomology

31. indole-3-glycerol-phosphate synthase, EC 4.1.1.48, 4.1.3.27
   1-(2-carboxyphenylamino)-1-deoxy-D-ribulose 5-phosphate + H+ → 1-C-(indol-3-yl)glycerol 3-phosphate + CO2 + H2O  (cytoplasm)
   Genes: YALI0D11110g
   Evidence: PMID 6323449
   Note: Reaction included due to orthology and bidirectional BLAST with S. cerevisiae gene, added by getModelFromHomology

32. tryptophan synthase (indoleglycerol phosphate), EC 4.2.1.20
   1-C-(indol-3-yl)glycerol 3-phosphate + L-serine → glyceraldehyde 3-phosphate + H2O + L-tryptophan  (cytoplasm)
   Genes: YALI0F24893g
   Evidence: PMID 6342605
   Note: Reaction included due to orthology and bidirectional BLAST with S. cerevisiae gene, added by getModelFromHomology

33. fructose-bisphosphate aldolase, EC 4.1.2.13
   D-fructose 1,6-bisphosphate ⇌ dihydroxyacetone phosphate + glyceraldehyde 3-phosphate  (cytoplasm)
   Genes: YALI0E26004g
   Evidence: PMID 8435847
   Note: Reaction included due to orthology and bidirectional BLAST with S. cerevisiae gene, added by getModelFromHomology

34. D-fructose 1-phosphate D-glyceraldehyde-3-phosphate-lyase, EC 4.1.2.13
   D-fructose 1-phosphate ⇌ D-glyceraldehyde + dihydroxyacetone phosphate  (cytoplasm)
   Genes: YALI0E26004g
   Note: Reaction included due to orthology and bidirectional BLAST with S. cerevisiae gene, added by getModelFromHomology

35. glycerol-3-phosphate dehydrogenase (NAD), EC 1.1.1.8
   dihydroxyacetone phosphate + H+ + NADH → glycerol 3-phosphate + NAD  (cytoplasm)
   Genes: YALI0B02948g
   Evidence: PMID 8196651
   Note: Reaction included due to orthology and bidirectional BLAST with S. cerevisiae gene, added by getModelFromHomology

36. sedoheptulose 1,7-bisphosphate D-glyceraldehyde-3-phosphate-lyase, EC 4.1.2.13
   sedoheptulose 1,7-bisphosphate ⇌ D-erythrose 4-phosphate + dihydroxyacetone phosphate  (cytoplasm)
   Genes: YALI0E26004g
   Note: Reaction included due to orthology and bidirectional BLAST with S. cerevisiae gene, added by getModelFromHomology

37. 3-deoxy-D-arabino-heptulosonate 7-phosphate synthetase, EC 2.5.1.54
   D-erythrose 4-phosphate + H2O + phosphoenolpyruvate → 7-phospho-2-dehydro-3-deoxy-D-arabino-heptonic acid + phosphate  (cytoplasm)
   Genes: YALI0B20020g or YALI0C06952g
   Evidence: PMID 2880280
   Note: Reaction included due to orthology and bidirectional BLAST with S. cerevisiae gene, added by getModelFromHomology

38. 3-dehydroquinate synthase, EC 1.1.1.25, 2.5.1.19, 2.7.1.71, 4.2.1.10, 4.2.3.4
   7-phospho-2-dehydro-3-deoxy-D-arabino-heptonic acid → 3-dehydroquinate + phosphate  (cytoplasm)
   Genes: YALI0F12639g
   Evidence: PMID 6355828
   Note: Reaction included due to orthology and bidirectional BLAST with S. cerevisiae gene, added by getModelFromHomology

39. 3-dehydroquinate dehydratase, EC 1.1.1.25, 2.5.1.19, 2.7.1.71, 4.2.1.10, 4.2.3.4
   3-dehydroquinate → 3-dehydroshikimate + H2O  (cytoplasm)
   Genes: YALI0F12639g
   Note: Reaction included due to orthology and bidirectional BLAST with S. cerevisiae gene, added by getModelFromHomology

40. shikimate dehydrogenase, EC 1.1.1.25, 2.5.1.19, 2.7.1.71, 4.2.1.10, 4.2.3.4
   3-dehydroshikimate + H+ + NADPH → NADP(+) + shikimate  (cytoplasm)
   Genes: YALI0F12639g
   Evidence: PMID 6355828
   Note: Reaction included due to orthology and bidirectional BLAST with S. cerevisiae gene, added by getModelFromHomology

41. isocitrate dehydrogenase (NADP), EC 1.1.1.42
   isocitrate + NADP(+) → 2-oxoglutarate + CO2 + NADPH  (cytoplasm)
   Genes: YALI0F04095g
   Evidence: PMID 9175438
   Note: Reaction included due to orthology and bidirectional BLAST with S. cerevisiae gene, added by getModelFromHomology

42. 2-aminoadipate transaminase, EC 2.6.1.39, 2.6.1.57, 2.6.1.7
   2-oxoadipic acid + L-glutamate ⇌ 2-oxoglutarate + L-2-aminoadipate  (cytoplasm)
   Genes: YALI0E08360g or YALI0E20977g or YALI0E28787g
   Evidence: PMID 10714900, 19342587
   Note: Reaction included due to orthology and bidirectional BLAST with S. cerevisiae gene, added by getModelFromHomology

43. aspartate transaminase, EC 2.6.1.1
   2-oxoglutarate + L-aspartate ⇌ L-glutamate + oxaloacetate  (cytoplasm)
   Genes: YALI0B02178g or YALI0F29337g
   Evidence: PMID 1859361
   Note: Reaction included due to bidirectional BLAST with S. cerevisiae gene, added by getModelFromHomology

44. glutamate decarboxylase, EC 4.1.1.15
   H+ + L-glutamate → CO2 + gamma-aminobutyrate  (cytoplasm)
   Genes: YALI0F08415g
   Evidence: PMID 11031268
   Note: Reaction included due to orthology and bidirectional BLAST with S. cerevisiae gene, added by getModelFromHomology

45. glutamyl-tRNA synthetase, EC 6.1.1.17
   ATP + L-glutamate + tRNA(Glu) → AMP + diphosphate + Glu-tRNA(Glu)  (cytoplasm)
   Genes: YALI0E28468g
   Note: Reaction included due to orthology and bidirectional BLAST with S. cerevisiae gene, added by getModelFromHomology

46. histidinol-phosphate transaminase, EC 2.6.1.9
   3-(imidazol-4-yl)-2-oxopropyl dihydrogen phosphate + L-glutamate → 2-oxoglutarate + L-histidinol phosphate  (cytoplasm)
   Genes: YALI0E01254g
   Note: Reaction included due to orthology and bidirectional BLAST with S. cerevisiae gene, added by getModelFromHomology

47. glutamate synthase (NADH2), EC 1.4.1.14
   2-oxoglutarate + H+ + L-glutamine + NADH → 2 L-glutamate + NAD  (cytoplasm)
   Genes: YALI0B19998g
   Evidence: PMID 9657994
   Note: Reaction included due to orthology and bidirectional BLAST with S. cerevisiae gene, added by getModelFromHomology

48. isoleucine transaminase, EC 2.6.1.42
   2-oxoglutarate + L-isoleucine ⇌ (S)-3-methyl-2-oxopentanoate + L-glutamate  (cytoplasm)
   Genes: YALI0F19910g
   Evidence: PMID 8798704
   Note: Reaction included due to orthology and bidirectional BLAST with S. cerevisiae gene, added by getModelFromHomology

49. 3-methyl-2-oxopentanoate decarboxylase, EC 4.1.1.-, 4.1.1.1, 4.1.1.43, 4.1.1.74
   (S)-3-methyl-2-oxopentanoate + H+ → 2-methylbutanal + CO2  (cytoplasm)
   Genes: YALI0D06930g or YALI0D10131g
   Evidence: PMID 12902239

50. aldehyde dehydrogenase (2-methylbutanol, NAD), EC 1.1.1.-, 1.1.1.1, 1.1.1.284
   2-methylbutanal + H+ + NADH → 2-methylbutanol + NAD  (cytoplasm)
   Genes: YALI0A15147g or YALI0A16379g or YALI0D25630g or YALI0E07766g or YALI0E17787g or YALI0F09603g
   Evidence: PMID 12702265
   Note: Reaction included due to orthology with S. cerevisiae gene, added by getModelFromHomology

51. aldehyde dehydrogenase (2-methylbutanol, NADP), EC 1.1.1.-, 1.1.1.2
   2-methylbutanal + H+ + NADPH → 2-methylbutanol + NADP(+)  (cytoplasm)
   Genes: YALI0A15906g or YALI0B07117g or YALI0B21780g or YALI0C09119g or YALI0C13508g or YALI0D04092g or YALI0E18348g or YALI0F06974g or YALI0F18590g
   Evidence: PMID 12210903, 12423374
   Note: Reaction included due to bidirectional BLAST with S. cerevisiae gene, added by getModelFromHomology

52. prephenate dehydrogenase (NADP), EC 1.3.1.13
   NADP(+) + prephenate → 3-(4-hydroxyphenyl)pyruvate + CO2 + NADPH  (cytoplasm)
   Genes: YALI0F17644g
   Evidence: PMID 2697638
   Note: Reaction included due to orthology and bidirectional BLAST with S. cerevisiae gene, added by getModelFromHomology

53. tyrosine transaminase, EC 2.6.1.39, 2.6.1.57
   3-(4-hydroxyphenyl)pyruvate + L-glutamate ⇌ 2-oxoglutarate + L-tyrosine  (cytoplasm)
   Genes: YALI0E20977g
   Evidence: PMID 9491082, 9491083
   Note: Reaction included due to orthology and bidirectional BLAST with S. cerevisiae gene, added by getModelFromHomology

54. L-erythro-4-hydroxyglutamate:2-oxoglutarate aminotransferase, EC 2.6.1.1
   2-oxoglutarate + erythro-4-hydroxy-L-glutamic acid → L-glutamate + 4-hydroxy-2-oxoglutarate  (cytoplasm)
   Genes: YALI0B02178g or YALI0F29337g
   Note: Reaction included due to bidirectional BLAST with S. cerevisiae gene, added by getModelFromHomology

55. leucine transaminase, EC 2.6.1.42
   2-oxoglutarate + L-leucine ⇌ 4-methyl-2-oxopentanoate + L-glutamate  (cytoplasm)
   Genes: YALI0F19910g
   Evidence: PMID 9748245
   Note: Reaction included due to orthology and bidirectional BLAST with S. cerevisiae gene, added by getModelFromHomology

56. 4-methyl-2-oxopentanoate decarboxylase, EC 4.1.1.-
   4-methyl-2-oxopentanoate + H+ → 3-methylbutanal + CO2  (cytoplasm)
   Genes: YALI0D10131g
   Evidence: PMID 12902239
   Note: Reaction included due to bidirectional BLAST with S. cerevisiae gene, added by getModelFromHomology

57. aldehyde dehydrogenase (isoamyl alcohol, NAD), EC 1.1.1.-, 1.1.1.1, 1.1.1.284
   3-methylbutanal + H+ + NADH → isoamylol + NAD  (cytoplasm)
   Genes: YALI0A15147g or YALI0A16379g or YALI0D25630g or YALI0E07766g or YALI0E17787g or YALI0F09603g
   Evidence: PMID 12702265
   Note: Reaction included due to orthology with S. cerevisiae gene, added by getModelFromHomology

58. phenylalanine transaminase, EC 2.6.1.39, 2.6.1.57
   2-oxoglutarate + L-phenylalanine ⇌ keto-phenylpyruvate + L-glutamate  (cytoplasm)
   Genes: YALI0E20977g
   Evidence: PMID 9491082, 9491083
   Note: Reaction included due to orthology and bidirectional BLAST with S. cerevisiae gene, added by getModelFromHomology

59. phenylalanine transaminase, EC 2.6.1.57, 2.6.1.7
   L-phenylalanine + pyruvate ⇌ keto-phenylpyruvate + L-alanine  (cytoplasm)
   Genes: YALI0C05258g
   Evidence: PMID 9491082, 9491083
   Note: Reaction included due to orthology with S. cerevisiae gene, added by getModelFromHomology

60. tryptophan transaminase, EC 2.6.1.57, 2.6.1.7
   keto-phenylpyruvate + L-tryptophan → indole-3-pyruvate + L-phenylalanine  (cytoplasm)
   Genes: YALI0C05258g
   Evidence: PMID 9491082, 9491083
   Note: Reaction included due to orthology with S. cerevisiae gene, added by getModelFromHomology

61. indole-3-pyruvate decarboxylase, EC 4.1.1.-, 4.1.1.1, 4.1.1.43, 4.1.1.74
   H+ + indole-3-pyruvate → CO2 + indol-3-ylacetaldehyde  (cytoplasm)
   Genes: YALI0D06930g or YALI0D10131g
   Evidence: PMID 12902239

62. aldehyde dehydrogenase (tryptophol, NAD), EC 1.1.1.-, 1.1.1.1, 1.1.1.284
   H+ + indol-3-ylacetaldehyde + NADH → NAD + tryptophol  (cytoplasm)
   Genes: YALI0A15147g or YALI0A16379g or YALI0D25630g or YALI0E07766g or YALI0E17787g or YALI0F09603g
   Evidence: PMID 12702265
   Note: Reaction included due to orthology with S. cerevisiae gene, added by getModelFromHomology

63. alanine glyoxylate aminotransferase, EC 2.6.1.44
   glyoxylate + L-alanine → L-glycine + pyruvate  (cytoplasm)
   Genes: YALI0E16643g
   Note: Reaction included due to bidirectional BLAST with S. cerevisiae gene, added by getModelFromHomology

64. glycine hydroxymethyltransferase, EC 2.1.2.1
   L-serine + THF ⇌ 5,10-methylenetetrahydrofolate + H2O + L-glycine  (cytoplasm)
   Genes: YALI0D22484g or YALI0E16346g
   Evidence: PMID 8852837

65. phosphoribosylglycinamidine synthetase, EC 6.3.3.1, 6.3.4.13
   5-phosphoribosylamine + ATP + L-glycine → 5-phospho-ribosyl-glycineamide + ADP + H+ + phosphate  (cytoplasm)
   Genes: YALI0F21010g
   Note: Reaction included due to orthology and bidirectional BLAST with S. cerevisiae gene, added by getModelFromHomology

66. glycinamide ribotide transformylase, EC 2.1.2.2
   10-formyl-THF + 5-phospho-ribosyl-glycineamide → 5'-phosphoribosyl-N-formylglycineamide + H+ + THF  (cytoplasm)
   Genes: YALI0D03069g
   Note: Reaction included due to orthology and bidirectional BLAST with S. cerevisiae gene, added by getModelFromHomology

67. 5'-phosphoribosylformyl glycinamidine synthetase, EC 6.3.5.3
   5'-phosphoribosyl-N-formylglycineamide + ATP + H2O + L-glutamine → 5'-phosphoribosyl-N-formylglycineamidine + ADP + H+ + L-glutamate + phosphate  (cytoplasm)
   Genes: YALI0F30019g
   Note: Reaction included due to orthology and bidirectional BLAST with S. cerevisiae gene, added by getModelFromHomology

68. phopshoribosylaminoimidazole synthetase, EC 6.3.3.1, 6.3.4.13
   5'-phosphoribosyl-N-formylglycineamidine + ATP → 5'-phosphoribosyl-5-aminoimidazole + ADP + 2 H+ + phosphate  (cytoplasm)
   Genes: YALI0F21010g
   Note: Reaction included due to orthology and bidirectional BLAST with S. cerevisiae gene, added by getModelFromHomology

69. phosphoribosylaminoimidazole-carboxylase, EC 4.1.1.21
   5'-phosphoribosyl-5-aminoimidazole + ATP + CO2 + H2O → ADP + H+ + phosphate + phosphoribosyl-carboxy-aminoimidazole  (cytoplasm)
   Genes: YALI0B23188g
   Note: Reaction included due to orthology and bidirectional BLAST with S. cerevisiae gene, added by getModelFromHomology

70. phosphoribosyl amino imidazolesuccinocarbozamide synthetase, EC 6.3.2.6
   ATP + L-aspartate + phosphoribosyl-carboxy-aminoimidazole → 5'-phosphoribosyl-4-(N-succinocarboxamide)-5-aminoimidazole + ADP + H+ + phosphate  (cytoplasm)
   Genes: YALI0E33033g
   Note: Reaction included due to orthology and bidirectional BLAST with S. cerevisiae gene, added by getModelFromHomology

71. adenylosuccinate lyase (AICAR), EC 4.3.2.2
   5'-phosphoribosyl-4-(N-succinocarboxamide)-5-aminoimidazole → AICAR + fumarate  (cytoplasm)
   Genes: YALI0B17402g
   Note: Reaction included due to orthology and bidirectional BLAST with S. cerevisiae gene, added by getModelFromHomology

72. phosphoribosylaminoimidazolecarboxamide formyltransferase, EC 2.1.2.3, 3.5.4.10
   10-formyl-THF + AICAR ⇌ phosphoribosyl-formamido-carboxamide + THF  (cytoplasm)
   Genes: YALI0D24409g
   Note: Reaction included due to orthology and bidirectional BLAST with S. cerevisiae gene, added by getModelFromHomology

73. inosine monophosphate cyclohydrolase, EC 2.1.2.3, 3.5.4.10
   phosphoribosyl-formamido-carboxamide ⇌ H2O + IMP  (cytoplasm)
   Genes: YALI0D24409g
   Note: Reaction included due to orthology and bidirectional BLAST with S. cerevisiae gene, added by getModelFromHomology

74. IMP dehydrogenase, EC 1.1.1.205
   H2O + IMP + NAD → H+ + NADH + xanthosine-5-phosphate  (cytoplasm)
   Genes: YALI0D21530g
   Evidence: PMID 11003640
   Note: Reaction included due to orthology and bidirectional BLAST with S. cerevisiae gene, added by getModelFromHomology

75. adenylosuccinate lyase, EC 4.3.2.2
   adenylo-succinate ⇌ AMP + fumarate  (cytoplasm)
   Genes: YALI0B17402g
   Note: Reaction included due to orthology and bidirectional BLAST with S. cerevisiae gene, added by getModelFromHomology

76. argininosuccinate lyase, EC 4.3.2.1
   (N(omega)-L-arginino)succinic acid ⇌ fumarate + L-arginine  (cytoplasm)
   Genes: YALI0D26367g
   Note: Reaction included due to orthology and bidirectional BLAST with S. cerevisiae gene, added by getModelFromHomology

77. fumarase, cytoplasmic, EC 4.2.1.2
   fumarate + H2O ⇌ (S)-malate  (cytoplasm)
   Genes: YALI0C06776g
   Evidence: PMID 11585823, 20231875
   Note: Reaction included due to orthology and bidirectional BLAST with S. cerevisiae gene, added by getModelFromHomology

78. malate dehydrogenase, cytoplasmic, EC 1.1.1.37
   (S)-malate + NAD ⇌ H+ + NADH + oxaloacetate  (cytoplasm)
   Genes: YALI0E14190g
   Evidence: PMID 11914276
   Note: Reaction included due to bidirectional BLAST with S. cerevisiae gene, added by getModelFromHomology

79. phosphoenolpyruvate carboxykinase, EC 4.1.1.49
   ATP + oxaloacetate → ADP + CO2 + phosphoenolpyruvate  (cytoplasm)
   Genes: YALI0C16995g
   Note: Reaction included due to orthology and bidirectional BLAST with S. cerevisiae gene, added by getModelFromHomology

80. 3-phosphoshikimate 1-carboxyvinyltransferase, EC 1.1.1.25, 2.5.1.19, 2.7.1.71, 4.2.1.10, 4.2.3.4
   3-phosphoshikimic acid + phosphoenolpyruvate → 5-O-(1-carboxyvinyl)-3-phosphoshikimic acid + phosphate  (cytoplasm)
   Genes: YALI0F12639g
   Evidence: PMID 6355828
   Note: Reaction included due to orthology and bidirectional BLAST with S. cerevisiae gene, added by getModelFromHomology

81. chorismate synthase, EC 4.2.3.5
   5-O-(1-carboxyvinyl)-3-phosphoshikimic acid → chorismate + phosphate  (cytoplasm)
   Genes: YALI0D17930g
   Evidence: PMID 8971708
   Note: Reaction included due to orthology and bidirectional BLAST with S. cerevisiae gene, added by getModelFromHomology

82. anthranilate synthase, EC 4.1.3.27
   chorismate + L-glutamine → anthranilate + H+ + L-glutamate + pyruvate  (cytoplasm)
   Genes: YALI0E14751g and YALI0D11110g
   Evidence: PMID 8001582
   Note: Reaction included due to orthology and bidirectional BLAST with S. cerevisiae gene, added by getModelFromHomology

83. saccharopine dehydrogenase (NADP, L-glutamate forming), EC 1.5.1.10
   H+ + L-allysine + L-glutamate + NADPH → H2O + L-saccharopine + NADP(+)  (cytoplasm)
   Genes: YALI0D22891g
   Evidence: PMID 3123231
   Note: Reaction included due to orthology and bidirectional BLAST with S. cerevisiae gene, added by getModelFromHomology

84. saccharopine dehydrogenase (NAD, L-lysine forming), EC 1.5.1.7
   H2O + L-saccharopine + NAD → 2-oxoglutarate + H+ + L-lysine + NADH  (cytoplasm)
   Genes: YALI0B15444g
   Evidence: PMID 3928261
   Note: Reaction included due to orthology and bidirectional BLAST with S. cerevisiae gene, added by getModelFromHomology

85. ornithine transaminase, EC 2.6.1.13
   2-oxoglutarate + ornithine → L-glutamate + L-glutamic 5-semialdehyde  (cytoplasm)
   Genes: YALI0C04433g
   Note: Reaction included due to orthology and bidirectional BLAST with S. cerevisiae gene, added by getModelFromHomology

86. valine transaminase, EC 2.6.1.42
   2-oxoglutarate + L-valine ⇌ 3-methyl-2-oxobutanoate + L-glutamate  (cytoplasm)
   Genes: YALI0F19910g
   Evidence: PMID 9748245
   Note: Reaction included due to orthology and bidirectional BLAST with S. cerevisiae gene, added by getModelFromHomology

87. 3-methyl-2-oxobutanoate decarboxylase, EC 4.1.1.-, 4.1.1.1, 4.1.1.43, 4.1.1.74
   3-methyl-2-oxobutanoate + H+ → CO2 + isobutyraldehyde  (cytoplasm)
   Genes: YALI0D06930g or YALI0D10131g
   Evidence: PMID 12902239

88. aldehyde dehydrogenase (isobutyl alcohol, NAD), EC 1.1.1.-, 1.1.1.1, 1.1.1.284
   H+ + isobutyraldehyde + NADH → isobutanol + NAD  (cytoplasm)
   Genes: YALI0A15147g or YALI0A16379g or YALI0D25630g or YALI0E07766g or YALI0E17787g or YALI0F09603g
   Evidence: PMID 12702265
   Note: Reaction included due to orthology with S. cerevisiae gene, added by getModelFromHomology

89. tryptophan transaminase, EC 2.6.1.39, 2.6.1.57
   2-oxoglutarate + L-tryptophan → indole-3-pyruvate + L-glutamate  (cytoplasm)
   Genes: YALI0E20977g
   Evidence: PMID 9491082, 9491083
   Note: Reaction included due to orthology and bidirectional BLAST with S. cerevisiae gene, added by getModelFromHomology

90. pyruvate decarboxylase, EC 4.1.1.-, 4.1.1.1, 4.1.1.43, 4.1.1.74
   H+ + pyruvate → acetaldehyde + CO2  (cytoplasm)
   Genes: YALI0D06930g or YALI0D10131g

91. acetaldehyde condensation, EC 4.1.1.-, 4.1.1.1, 4.1.1.43, 4.1.1.74
   2 acetaldehyde → (R)-acetoin  (cytoplasm)
   Genes: YALI0D06930g or YALI0D10131g
   Evidence: PMID 12902239

92. pyruvate decarboxylase (acetoin-forming), EC 4.1.1.-, 4.1.1.1, 4.1.1.43, 4.1.1.74
   acetaldehyde + H+ + pyruvate → (R)-acetoin + CO2  (cytoplasm)
   Genes: YALI0D06930g or YALI0D10131g
   Evidence: PMID 12902239

93. alcohol dehydrogenase, (acetaldehyde to ethanol), EC 1.1.1.1
   acetaldehyde + H+ + NADH → ethanol + NAD  (cytoplasm)
   Genes: YALI0A15147g or YALI0A16379g or YALI0D25630g or YALI0E07766g or YALI0E17787g
   Evidence: PMID 12499363

94. alcohol dehydrogenase (ethanol to acetaldehyde), EC 1.1.1.1
   ethanol + NAD → acetaldehyde + H+ + NADH  (cytoplasm)
   Genes: YALI0A15147g or YALI0A16379g or YALI0D25630g or YALI0E07766g or YALI0E17787g
   Evidence: PMID 12702265
   Note: Reaction included due to orthology with S. cerevisiae gene, added by getModelFromHomology

95. acetaldehyde dehydrogenase, EC 1.2.1.3
   acetaldehyde + H2O + NAD → acetate + H+ + NADH  (cytoplasm)
   Genes: YALI0C03025g or YALI0D07942g or YALI0E00264g or YALI0F04444g
   Note: Reaction included due to bidirectional BLAST with S. cerevisiae gene, added by getModelFromHomology

96. tyrosine transaminase, EC 2.6.1.57, 2.6.1.7
   3-(4-hydroxyphenyl)pyruvate + L-alanine ⇌ L-tyrosine + pyruvate  (cytoplasm)
   Genes: YALI0C05258g
   Evidence: PMID 9491082, 9491083
   Note: Reaction included due to orthology with S. cerevisiae gene, added by getModelFromHomology

97. chorismate mutase, EC 5.4.99.5
   chorismate → prephenate  (cytoplasm)
   Genes: YALI0E17479g
   Evidence: PMID 3027508
   Note: Reaction included due to orthology and bidirectional BLAST with S. cerevisiae gene, added by getModelFromHomology

98. prephenate dehydratase, EC 4.2.1.51
   H+ + prephenate → CO2 + H2O + keto-phenylpyruvate  (cytoplasm)
   Genes: YALI0B17336g
   Evidence: PMID 7502583
   Note: Reaction included due to orthology with S. cerevisiae gene, added by getModelFromHomology

99. enolase, EC 4.2.1.11
   2-phospho-D-glyceric acid ⇌ H2O + phosphoenolpyruvate  (cytoplasm)
   Genes: YALI0F16819g
   Evidence: PMID 7520111
   Note: Reaction included due to orthology and bidirectional BLAST with S. cerevisiae gene, added by getModelFromHomology

100. pyruvate kinase, EC 2.7.1.40
   ADP + H+ + phosphoenolpyruvate → ATP + pyruvate  (cytoplasm)
   Genes: YALI0F09185g
   Evidence: PMID 6185493
   Note: Reaction included due to orthology and bidirectional BLAST with S. cerevisiae gene, added by getModelFromHomology

101. arginase, EC 3.5.3.1
   H2O + L-arginine → ornithine + urea  (cytoplasm)
   Genes: YALI0E07535g
   Note: Reaction included due to orthology and bidirectional BLAST with S. cerevisiae gene, added by getModelFromHomology

102. ornithine carbamoyltransferase, EC 2.1.3.3
   carbamoyl phosphate + ornithine → H+ + L-citrulline + phosphate  (cytoplasm)
   Genes: YALI0D14894g
   Note: Reaction included due to orthology and bidirectional BLAST with S. cerevisiae gene, added by getModelFromHomology